Anaplerotic Reactions in Campylobacter jejuni subsp jejuni NCTC 11168 ATCC 700819
Subsystem of EMBL GEMs Campylobacter jejuni subsp jejuni NCTC 11168 ATCC 700819, a genome-scale metabolic model of Campylobacter jejuni subsp jejuni NCTC 11168 ATCC 700819. It holds 5 reactions and 4 genes.
The model file names no subsystems; reactions are grouped by the subsystem or pathway that their identifiers have in BiGG, VMH, KEGG or MetaCyc, so a group may be only a fragment of its pathway.

reaction | equation | compartment | EC | gene rule | PMID
Malic enzyme (NAD) | L-Malate + Nicotinamide adenine dinucleotide => CO2 + Nicotinamide adenine dinucleotide - reduced + Pyruvate | cytosol | 1.1.1.39 | YP_002344677.1 | -
Malic enzyme (NADP) | L-Malate + Nicotinamide adenine dinucleotide phosphate => CO2 + Nicotinamide adenine dinucleotide phosphate - reduced + Pyruvate | cytosol | 1.1.1.40 | YP_002344677.1 | -
Inorganic diphosphatase | H2O + Diphosphate => H+ + 2 Phosphate | cytosol | 3.6.1.1 | YP_002343791.1 or YP_002344067.1 | -
Inorganic triphosphatase | H2O + Inorganic triphosphate => H+ + Phosphate + Diphosphate | cytosol | 3.6.1.25 | YP_002343791.1 | -
Phosphoenolpyruvate carboxykinase | ATP + Oxaloacetate => ADP + CO2 + Phosphoenolpyruvate | cytosol | 4.1.1.49 | YP_002344330.1 | -

Genes: YP_002344677.1, YP_002343791.1, YP_002344067.1, YP_002344330.1